One subsystem of blankName (saracardoso/Metabolic_Models), a genome-scale metabolic model of Homo sapiens: 39 reactions and 38 genes.

reaction | equation | compartment | EC | gene rule | PMID
MAR02368 | H+ + linoleoyl-CoA + NADPH + O2 -> gamma-linolenoyl-CoA + 2 H2O + NADP+ | cytosol | 1.14.19.3 | FADS2 or FADS1 or FADS3 | - Closed in the default model.
MAR02371 | gamma-linolenoyl-CoA + H+ + malonyl-CoA -> 3-oxo-dihomo-gamma-linolenoyl-CoA + CO2 + CoA | cytosol | 2.3.1.199 | ELOVL5 or ELOVL1 or ELOVL4 or ELOVL3 or ELOVL7 or ELOVL6 or ELOVL2 | 10970790, 10970790
MAR02374 | 3-oxo-dihomo-gamma-linolenoyl-CoA + H+ + NADPH -> 3(S)-hydroxy-dihomo-gamma-linolenoyl-CoA + NADP+ | cytosol | - | - | -
MAR02376 | 3(S)-hydroxy-dihomo-gamma-linolenoyl-CoA -> H2O + trans-2-cis,cis,cis-8,11,14-eicosatetraenoyl-CoA | cytosol | - | - | -
MAR02378 | H+ + NADPH + trans-2-cis,cis,cis-8,11,14-eicosatetraenoyl-CoA -> dihomo-gamma-linolenoyl-CoA + NADP+ | cytosol | 1.3.1.93 | TECR or TECRL | 10970790, 10970790
MAR02380 | dihomo-gamma-linolenoyl-CoA + H+ + NADPH + O2 -> arachidonyl-CoA + 2 H2O + NADP+ | cytosol | 1.14.19.- | FADS2 or FADS1 or FADS3 | - Closed in the default model.
MAR02383 | arachidonyl-CoA + H+ + malonyl-CoA -> 3-oxo-docosa-7,10,13,16-all-cis-tetraenoyl-CoA + CO2 + CoA | cytosol | 2.3.1.199 | ELOVL5 or ELOVL1 or ELOVL4 or ELOVL3 or ELOVL7 or ELOVL6 or ELOVL2 | 10970790, 10970790
MAR02387 | 3-oxo-docosa-7,10,13,16-all-cis-tetraenoyl-CoA + H+ + NADPH -> 3(S)-hydroxy-docosa-7,10,13,16-all-cis-tetraenoyl-CoA + NADP+ | cytosol | 1.1.1.330 | HSD17B12 | 10970790, 10970790
MAR02389 | 3(S)-hydroxy-docosa-7,10,13,16-all-cis-tetraenoyl-CoA -> (2E,7Z,10Z,13Z,16Z)-docosapentaenoyl-CoA + H2O | cytosol | 4.2.1.134 | HACD3 or HIGD2A or HACD1 or HACD4 or HACD2 | 10970790, 10970790
MAR02391 | (2E,7Z,10Z,13Z,16Z)-docosapentaenoyl-CoA + H+ + NADPH -> (7Z,10Z,13Z,16Z)-docosatetraenoyl-CoA + NADP+ | cytosol | - | - | -
MAR02393 | (7Z,10Z,13Z,16Z)-docosatetraenoyl-CoA + H+ + NADPH + O2 -> (4Z,7Z,10Z,13Z,16Z)-docosapentaenoyl-CoA + 2 H2O + NADP+ | cytosol | - | - | - Closed in the default model.
MAR02395 | (7Z,10Z,13Z,16Z)-docosatetraenoyl-CoA + H+ + malonyl-CoA -> 3-oxo-tetracosa-9,12,15,18-all-cis-tetraenoyl-CoA + CO2 + CoA | cytosol | 2.3.1.199 | ELOVL5 or ELOVL1 or ELOVL4 or ELOVL3 or ELOVL7 or ELOVL6 or ELOVL2 | -
MAR02397 | 3-oxo-tetracosa-9,12,15,18-all-cis-tetraenoyl-CoA + H+ + NADPH -> 3(S)-hydroxy-tetracosa-12,15,18,21-all-cis-tetraenoyl-CoA + NADP+ | cytosol | 1.1.1.330 | HSD17B12 | 10970790, 10970790
MAR02399 | 3(S)-hydroxy-tetracosa-12,15,18,21-all-cis-tetraenoyl-CoA -> 2-trans-9,12,15,18-all-cis-tetracosapentaenoyl-CoA + H2O | cytosol | 4.2.1.134 | HACD3 or HIGD2A or HACD1 or HACD4 or HACD2 | 10970790, 10970790
MAR02401 | 2-trans-9,12,15,18-all-cis-tetracosapentaenoyl-CoA + H+ + NADPH -> (9Z,12Z,15Z,18Z)-tetracosatetraenoyl-CoA + NADP+ | cytosol | 1.3.1.93 | TECR or TECRL | 10970790, 10970790
MAR02403 | (9Z,12Z,15Z,18Z)-tetracosatetraenoyl-CoA + H+ + NADPH + O2 -> (6Z,9Z,12Z,15Z,18Z)-tetracosapentaenoyl-CoA + 2 H2O + NADP+ | cytosol | - | - | -
MAR02415 | dihomo-gamma-linolenoyl-CoA + H+ + malonyl-CoA -> 3-oxo-docosa-cis,cis,cis-10,13,16-trienoyl-CoA + CO2 + CoA | cytosol | 2.3.1.199 | ELOVL5 or ELOVL1 or ELOVL4 or ELOVL3 or ELOVL7 or ELOVL6 or ELOVL2 | 10970790, 10970790
MAR02417 | 3-oxo-docosa-cis,cis,cis-10,13,16-trienoyl-CoA + H+ + NADPH -> 3(S)-hydroxy-10,13,16-all-cis-docosatrienoyl-CoA + NADP+ | cytosol | 1.1.1.330 | HSD17B12 | 10970790, 10970790
MAR02419 | 3(S)-hydroxy-10,13,16-all-cis-docosatrienoyl-CoA -> H2O + trans,cis,cis,cis-2,10,13,16-docosatetraenoyl-CoA | cytosol | 4.2.1.134 | HACD3 or HIGD2A or HACD1 or HACD4 or HACD2 | 10970790, 10970790
MAR02421 | H+ + NADPH + trans,cis,cis,cis-2,10,13,16-docosatetraenoyl-CoA -> 10,13,16-docosatrienoyl-CoA + NADP+ | cytosol | 1.3.1.93 | TECR or TECRL | 10970790, 10970790
MAR02408 | (6Z,9Z,12Z,15Z,18Z)-tetracosapentaenoyl-CoA + O2 -> H2O2 + trans-2-all-cis-6,9,12,15,18-tetracosahexaenoyl-CoA | peroxisome | 1.3.3.6 | ACOX3 or ACOX1 | 11734209, 11734209
MAR02409 | H2O + trans-2-all-cis-6,9,12,15,18-tetracosahexaenoyl-CoA -> 3(S)-hydroxy-tetracosa-6,9,12,15,18-all-cis-pentaenoyl-CoA | peroxisome | 4.2.1.17 | HADHA and EHHADH and ECI1 and ECI2 | 11734209, 11734209
MAR02410 | 3(S)-hydroxy-tetracosa-6,9,12,15,18-all-cis-pentaenoyl-CoA + NAD+ -> 3-oxo-all-cis-6,9,12,15,18-tetracosapentaenoyl-CoA + H+ + NADH | peroxisome | 1.1.1.35, 1.1.1.211 | ACAA1 and EHHADH and HSD17B4 | 11734209, 11734209
MAR02411 | 3-oxo-all-cis-6,9,12,15,18-tetracosapentaenoyl-CoA + CoA -> (4Z,7Z,10Z,13Z,16Z)-docosapentaenoyl-CoA + acetyl-CoA | peroxisome | 2.3.1.16 | ACAA1 and MYO5B | 11734209, 11734209
MAR02423 | H+ + linoleoyl-CoA + malonyl-CoA -> 3-oxoeicosa-cis,cis-11,14-dienoyl-CoA + CO2 + CoA | cytosol | 2.3.1.199 | ELOVL5 or ELOVL1 or ELOVL4 or ELOVL3 or ELOVL7 or ELOVL6 or ELOVL2 | 10970790, 10970790
MAR02426 | 3-oxoeicosa-cis,cis-11,14-dienoyl-CoA + H+ + NADPH -> (3S)-hydroxy-eicosa-cis,cis-11,14-dienoyl-CoA + NADP+ | cytosol | 1.1.1.330 | HSD17B12 | 10970790, 10970790
MAR02428 | (3S)-hydroxy-eicosa-cis,cis-11,14-dienoyl-CoA -> H2O + trans,cis,cis-2,11,14-eicosatrienoyl-CoA | cytosol | 4.2.1.134 | HACD3 or HIGD2A or HACD1 or HACD4 or HACD2 | 10970790, 10970790
MAR02430 | H+ + NADPH + trans,cis,cis-2,11,14-eicosatrienoyl-CoA -> (11Z,14Z)-eicosadienoyl-CoA + NADP+ | cytosol | 1.3.1.93 | TECR or TECRL | 10970790, 10970790
MAR02433 | (11Z,14Z)-eicosadienoyl-CoA + H+ + malonyl-CoA -> 3-oxodocasa-cis,cis-13,16-dienoyl-CoA + CO2 + CoA | cytosol | 2.3.1.199 | ELOVL5 or ELOVL1 or ELOVL4 or ELOVL3 or ELOVL7 or ELOVL6 or ELOVL2 | 10970790, 10970790
MAR02434 | 3-oxodocasa-cis,cis-13,16-dienoyl-CoA + H+ + NADPH -> (3S)-hydroxy-docasa-cis,cis-13,16-dienoyl-CoA + NADP+ | cytosol | 1.1.1.330 | HSD17B12 | 10970790, 10970790
MAR02435 | (3S)-hydroxy-docasa-cis,cis-13,16-dienoyl-CoA -> H2O + trans,cis,cis-2,13,16-docasatrienoyl-CoA | cytosol | 4.2.1.134 | HACD3 or HIGD2A or HACD1 or HACD4 or HACD2 | 10970790, 10970790
MAR02436 | H+ + NADPH + trans,cis,cis-2,13,16-docasatrienoyl-CoA -> (13Z,16Z)-docosadienoyl-CoA + NADP+ | cytosol | 1.3.1.93 | TECR or TECRL | 10970790, 10970790
MAR03452 | FAD + gamma-linolenoyl-CoA -> (2E,6Z,9Z,12Z)-octadecatetraenoyl-CoA + FADH2 | mitochondria | 1.3.8.7, 1.3.8.8, 1.3.8.9, 1.3.99.- | ACADVL or ACADL or ACADM or ACAD9 | 10407780, 7775433
MAR03453 | (2E,6Z,9Z,12Z)-octadecatetraenoyl-CoA + H2O -> 3(S)-hydroxy-(6Z,9Z,12Z)-octadecatrienoyl-CoA | mitochondria | 4.2.1.17 | HADHA and EHHADH and ECHS1 | 10407780, 7775433
MAR03454 | 3(S)-hydroxy-(6Z,9Z,12Z)-octadecatrienoyl-CoA + NAD+ <-> 3-oxo-(6Z,9Z,12Z)-octadecatrienoyl-CoA + H+ + NADH | mitochondria | 1.1.1.35, 1.1.1.211 | HSD17B10 and HADHA and HADH | 10407780, 7775433
MAR03455 | (4Z,7Z,10Z)-hexadecatrienoyl-CoA + acetyl-CoA <-> 3-oxo-(6Z,9Z,12Z)-octadecatrienoyl-CoA + CoA | mitochondria | 2.3.1.16, 1.1.1.211 | HADHA and HADHB and ACAA2 | 10407780, 7775433
MAR03456 | (4Z,7Z,10Z)-hexadecatrienoyl-CoA + O2 -> (2E,4Z,7Z,10Z)-hexadecatetraenoyl-CoA + H2O2 | mitochondria | 1.3.8.7, 1.3.8.8, 1.3.8.9, 1.3.99.- | ACADVL or ACADL or ACADM or ACAD9 | 10407780, 7775433
MAR03457 | (2E,4Z,7Z,10Z)-hexadecatetraenoyl-CoA + H+ + NADPH <-> (3Z,7Z,10Z)-hexadecatrienoyl-CoA + NADP+ | mitochondria | 1.3.1.34 | DECR1 or DECR2 | 10407780, 7775433
MAR03458 | (3Z,7Z,10Z)-hexadecatrienoyl-CoA -> trans,cis,cis-2,7,10-hexadecatrienoyl-CoA | mitochondria | 5.3.3.8 | ECI1 or ECI2 | 10407780, 7775433

Genes: FADS2, FADS1, FADS3, ELOVL5, ELOVL1, ELOVL4, ELOVL3, ELOVL7, ELOVL6, ELOVL2, TECR, TECRL, HSD17B12, HACD3, HIGD2A, HACD1, HACD4, HACD2, ACOX3, ACOX1, HADHA, EHHADH, ECI1, ECI2, ACAA1, HSD17B4, MYO5B, ACADVL, ACADL, ACADM, ACAD9, ECHS1, HSD17B10, HADH, HADHB, ACAA2, DECR1, DECR2

Subsystem: Omega-6 fatty acid metabolism